Aflatoxin biosynthesis in Shewanella loihica (strain ATCC BAA-1088 / PV-4)
Subsystem of Path2Models BMID000000140470, a genome-scale metabolic model of Shewanella loihica (strain ATCC BAA-1088 / PV-4). It holds 1 reaction and 2 genes.
The model assigns no subsystems; reactions are grouped by the KEGG pathway of their KEGG reaction, so a group may be only a fragment of its pathway. Arrows are two-way because the pipeline did not curate directions.

1. Acetyl-CoA:carbon-dioxide ligase (ADP-forming) (MNXR358_i), EC 6.4.1.2
   H(+) + malonyl-CoA(5-) + ADP + phosphate <-> acetyl-CoA(4-) + ATP + bicarbonate  (intracellular)
   Genes: Shew_3364 or Shew_3365

Genes: Shew_3364, Shew_3365